Nucleotide metabolism - Treponema pallidum Fribourg-Blanc
KEGG pathway tpb01232
Organism: Treponema pallidum Fribourg-Blanc (Prokaryotes > Bacteria > Spirochaetota > Treponema)
Derived from the reference map by orthology, which does not show that the pathway is active here.
Class: Pathway map

[Deoxyribonucleotide biosynthesis, ADP/GDP/CDP/UDP => dATP/dGTP/dCTP/dUTP (module M00053, complete in this genome)]
1. ADP => dADP. dADP + Thioredoxin disulfide + H2O <=> Thioredoxin + ADP (R02017, EC 1.17.4.1). Catalysed by ribonucleoside-diphosphate reductase alpha chain: nrdA (TPFB_1008); ribonucleoside-diphosphate reductase beta chain: nrdB (TPFB_0053).
2. dADP <=> dATP. ATP + dADP <=> ADP + dATP (R01137, EC 2.7.4.6). Catalysed by nucleoside-diphosphate kinase: ndk (TPFB_1010).
3. New starting compound: GDP => dGDP. dGDP + Thioredoxin disulfide + H2O <=> GDP + Thioredoxin (R02019, EC 1.17.4.1). Catalysed by ribonucleoside-diphosphate reductase alpha chain: nrdA; ribonucleoside-diphosphate reductase beta chain: nrdB.
4. dGDP <=> dGTP. ATP + dGDP <=> ADP + dGTP (R01857, EC 2.7.4.6). Catalysed by nucleoside-diphosphate kinase: ndk.
5. New starting compound: CDP => dCDP. dCDP + Thioredoxin disulfide + H2O <=> Thioredoxin + CDP (R02024, EC 1.17.4.1). Catalysed by ribonucleoside-diphosphate reductase alpha chain: nrdA; ribonucleoside-diphosphate reductase beta chain: nrdB.
6. dCDP <=> dCTP. ATP + dCDP <=> ADP + dCTP (R02326, EC 2.7.4.6). Catalysed by nucleoside-diphosphate kinase: ndk.
7. New starting compound: UDP <=> dUDP. dUDP + Thioredoxin disulfide + H2O <=> Thioredoxin + UDP (R02018, EC 1.17.4.1). Catalysed by ribonucleoside-diphosphate reductase alpha chain: nrdA; ribonucleoside-diphosphate reductase beta chain: nrdB.
8. dUDP <=> dUTP. ATP + dUDP <=> ADP + dUTP (R02331, EC 2.7.4.6). Catalysed by nucleoside-diphosphate kinase: ndk.

[Pyrimidine deoxyribonucleotide biosynthesis, UDP => dTTP (module M00938, complete in this genome)]
1. UDP <=> dUDP. Reaction R02018 (nrdA, nrdB), as in step 7 of module M00053.
2. dUDP <=> dUTP. Reaction R02331 (ndk), as in step 8 of module M00053.
3. dUTP => dUMP. dUTP + H2O <=> dUMP + Diphosphate (R02100, EC 3.6.1.23). Catalysed by dUTP diphosphatase: dut (TPFB_0885).
4. dUMP => dTMP. 5,10-Methylenetetrahydrofolate + dUMP + NADPH + H+ <=> Tetrahydrofolate + dTMP + NADP+ (R06613, EC 2.1.1.148). Catalysed by thymidylate synthase (FAD): thyX (TPFB_1007).
5. dTMP => dTDP. ATP + dTMP <=> ADP + dTDP (R02094, EC 2.7.4.9). Catalysed by dTMP kinase: tmk (TPFB_0354).
6. dTDP <=> dTTP. ATP + dTDP <=> ADP + dTTP (R02093, EC 2.7.4.6). Catalysed by nucleoside-diphosphate kinase: ndk.

[Pyrimidine ribonucleotide biosynthesis, UMP => UDP/UTP,CDP/CTP (module M00052, complete in this genome)]
1. UMP <=> UDP. ATP + UMP <=> ADP + UDP (R00158, EC 2.7.4.22). Catalysed by uridylate kinase: pyrH (TPFB_0099).
2. UDP <=> UTP. ATP + UDP <=> ADP + UTP (R00156, EC 2.7.4.6). Catalysed by nucleoside-diphosphate kinase: ndk.
3. UTP => CTP. ATP + UTP + Ammonia <=> ADP + Orthophosphate + CTP (R00571, EC 6.3.4.2). Catalysed by CTP synthase: pyrG (TPFB_0305). Alternatively: ATP + UTP + L-Glutamine + H2O <=> ADP + Orthophosphate + CTP + L-Glutamate (R00573, EC 6.3.4.2). Catalysed by CTP synthase: pyrG.
4. CTP <=> CDP. ATP + CDP <=> ADP + CTP (R00570, EC 2.7.4.6). Catalysed by nucleoside-diphosphate kinase: ndk.

[Adenine ribonucleotide biosynthesis, IMP => ADP,ATP (module M00049, partly present)]
1. IMP => N6-(1,2-Dicarboxyethyl)-AMP. Reaction R01135. No gene is listed for this step.
2. N6-(1,2-Dicarboxyethyl)-AMP => AMP. Reaction R01083. No gene is listed for this step.
3. AMP <=> ADP. ATP + AMP <=> 2 ADP (R00127, EC 2.7.4.3). Catalysed by adenylate kinase: adk (TPFB_0595).
4. ADP <=> ATP. ATP + NDP <=> ADP + Nucleoside triphosphate (R00331, EC 2.7.4.6). Catalysed by nucleoside-diphosphate kinase: ndk.

[Guanine ribonucleotide degradation, GMP => Urate (module M00959, partly present)]
1. GMP => Guanosine. GMP + H2O <=> Guanosine + Orthophosphate (R01227, EC 3.1.3.5). Catalysed by 5'/3'-nucleotidase: surE (TPFB_0419); 5'-nucleotidase / UDP-sugar diphosphatase: ushA (TPFB_0104).
2. Guanosine <=> Guanine. Guanosine + Orthophosphate <=> Guanine + alpha-D-Ribose 1-phosphate (R02147, EC 2.4.2.1). Catalysed by purine-nucleoside phosphorylase: deoD (TPFB_0734).
3. Guanine => Xanthine. Reaction R01676. No gene is listed for this step.
4. Xanthine => Urate. Xanthine + NAD+ + H2O <=> Urate + NADH + H+ (R02103, EC 1.17.1.4). Catalysed by xanthine dehydrogenase large subunit: coxL (TPFB_0079).

[Further reactions]
- IMP => Inosine. IMP + H2O <=> Inosine + Orthophosphate (R01126, EC 3.1.3.5). Catalysed by 5'/3'-nucleotidase: surE; 5'-nucleotidase / UDP-sugar diphosphatase: ushA.
- AMP => Adenosine. AMP + H2O <=> Adenosine + Orthophosphate (R00183, EC 3.1.3.5). Catalysed by 5'/3'-nucleotidase: surE; 5'-nucleotidase / UDP-sugar diphosphatase: ushA.
- Inosine <=> Hypoxanthine. Inosine + Orthophosphate <=> Hypoxanthine + alpha-D-Ribose 1-phosphate (R01863, EC 2.4.2.1). Catalysed by purine-nucleoside phosphorylase: deoD.
- Hypoxanthine => Xanthine. Hypoxanthine + NAD+ + H2O <=> Xanthine + NADH + H+ (R01768, EC 1.17.1.4). Catalysed by xanthine dehydrogenase large subunit: coxL.
- GDP <=> GTP. ATP + GDP <=> ADP + GTP (R00330, EC 2.7.4.6). Catalysed by nucleoside-diphosphate kinase: ndk.
- Adenine <=> AMP. AMP + Diphosphate <=> Adenine + 5-Phospho-alpha-D-ribose 1-diphosphate (R00190, EC 2.4.2.7). Catalysed by adenine phosphoribosyltransferase: apt (TPFB_1039).
- dGMP => Deoxyguanosine. dGMP + H2O <=> Deoxyguanosine + Orthophosphate (R01968, EC 3.1.3.5). Catalysed by 5'/3'-nucleotidase: surE; 5'-nucleotidase / UDP-sugar diphosphatase: ushA.
- Deoxyguanosine <=> Guanine. Deoxyguanosine + Orthophosphate <=> Guanine + 2-Deoxy-D-ribose 1-phosphate (R01969, EC 2.4.2.1). Catalysed by purine-nucleoside phosphorylase: deoD.
- Uracil => UMP. UMP + Diphosphate <=> Uracil + 5-Phospho-alpha-D-ribose 1-diphosphate (R00966, EC 2.4.2.9). Catalysed by uracil phosphoribosyltransferase: upp (TPFB_0448).
- UMP => Uridine. UMP + H2O <=> Uridine + Orthophosphate (R00963, EC 3.1.3.5). Catalysed by 5'/3'-nucleotidase: surE; 5'-nucleotidase / UDP-sugar diphosphatase: ushA.
- Uridine => UMP. ATP + Uridine <=> ADP + UMP (R00964, EC 2.7.1.48). Catalysed by uridine kinase: TPFB_0667.
- Uridine => UMP. GTP + Uridine <=> GDP + UMP (R00968, EC 2.7.1.48). Catalysed by uridine kinase: TPFB_0667.
- Uridine <=> Uracil. Uridine + Orthophosphate <=> Uracil + alpha-D-Ribose 1-phosphate (R01876, EC 2.4.2.3). Catalysed by uridine phosphorylase: udp (TPFB_1027).
- CMP => Cytidine. CMP + H2O <=> Cytidine + Orthophosphate (R00511, EC 3.1.3.5). Catalysed by 5'/3'-nucleotidase: surE; 5'-nucleotidase / UDP-sugar diphosphatase: ushA.
- Cytidine => CMP. ATP + Cytidine <=> ADP + CMP (R00513, EC 2.7.1.48). Catalysed by uridine kinase: TPFB_0667.
- CMP <=> CDP. ATP + CMP <=> ADP + CDP (R00512, EC 2.7.4.25). Catalysed by CMP/dCMP kinase: cmk (TPFB_0342).
- Cytidine => CMP. GTP + Cytidine <=> GDP + CMP (R00517, EC 2.7.1.48). Catalysed by uridine kinase: TPFB_0667.
- dCMP => dUMP. dCMP + H2O <=> dUMP + Ammonia (R01663, EC 3.5.4.12). Catalysed by dCMP deaminase: dctD (TPFB_0274).
- dUMP => dUDP. ATP + dUMP <=> ADP + dUDP (R02098, EC 2.7.4.9). Catalysed by dTMP kinase: tmk.
- dUMP => Deoxyuridine. dUMP + H2O <=> Deoxyuridine + Orthophosphate (R02102, EC 3.1.3.5). Catalysed by 5'/3'-nucleotidase: surE; 5'-nucleotidase / UDP-sugar diphosphatase: ushA.
- dCMP => Deoxycytidine. dCMP + H2O <=> Deoxycytidine + Orthophosphate (R01664, EC 3.1.3.5). Catalysed by 5'/3'-nucleotidase: surE; 5'-nucleotidase / UDP-sugar diphosphatase: ushA.
- dCMP <=> dCDP. ATP + dCMP <=> ADP + dCDP (R01665, EC 2.7.4.25). Catalysed by CMP/dCMP kinase: cmk.
- dTMP => Thymidine. dTMP + H2O <=> Thymidine + Orthophosphate (R01569, EC 3.1.3.5). Catalysed by 5'/3'-nucleotidase: surE; 5'-nucleotidase / UDP-sugar diphosphatase: ushA.
- Adenosine <=> Adenine. Adenosine + Orthophosphate <=> Adenine + alpha-D-Ribose 1-phosphate (R01561, EC 2.4.2.1). Catalysed by purine-nucleoside phosphorylase: deoD.
- Xanthosine 5'-phosphate => Xanthosine. Xanthosine 5'-phosphate + H2O <=> Xanthosine + Orthophosphate (R02719, EC 3.1.3.5). Catalysed by 5'/3'-nucleotidase: surE; 5'-nucleotidase / UDP-sugar diphosphatase: ushA.
- Xanthosine <=> Xanthine. Xanthosine + Orthophosphate <=> Xanthine + alpha-D-Ribose 1-phosphate (R02297, EC 2.4.2.1). Catalysed by purine-nucleoside phosphorylase: deoD.
- XTP => Xanthosine 5'-phosphate. XTP + H2O <=> Xanthosine 5'-phosphate + Diphosphate (R02720, EC 3.6.1.66). Catalysed by XTP/dITP diphosphohydrolase: TPFB_0438.
- dIDP <=> dITP. ATP + dIDP <=> ADP + dITP (R03530, EC 2.7.4.6). Catalysed by nucleoside-diphosphate kinase: ndk.
- dITP => 2'-Deoxyinosine 5'-phosphate. dITP + H2O <=> 2'-Deoxyinosine 5'-phosphate + Diphosphate (R03531, EC 3.6.1.66). Catalysed by XTP/dITP diphosphohydrolase: TPFB_0438.
- 2'-Deoxyinosine 5'-phosphate => Deoxyinosine. 2'-Deoxyinosine 5'-phosphate + H2O <=> Deoxyinosine + Orthophosphate (R12958, EC 3.1.3.5). Catalysed by 5'/3'-nucleotidase: surE; 5'-nucleotidase / UDP-sugar diphosphatase: ushA.
- Deoxyinosine <=> Hypoxanthine. Deoxyinosine + Orthophosphate <=> Hypoxanthine + 2-Deoxy-D-ribose 1-phosphate (R02748, EC 2.4.2.1). Catalysed by purine-nucleoside phosphorylase: deoD.
- IDP <=> ITP. ATP + IDP <=> ADP + ITP (R00722, EC 2.7.4.6). Catalysed by nucleoside-diphosphate kinase: ndk.
- dAMP <=> dADP. ATP + dAMP <=> ADP + dADP (R01547, EC 2.7.4.3). Catalysed by adenylate kinase: adk.
- dAMP => Deoxyadenosine. dAMP + H2O <=> Deoxyadenosine + Orthophosphate (R02088, EC 3.1.3.5). Catalysed by 5'/3'-nucleotidase: surE; 5'-nucleotidase / UDP-sugar diphosphatase: ushA.
- Deoxyadenosine <=> Adenine. Deoxyadenosine + Orthophosphate <=> Adenine + 2-Deoxy-D-ribose 1-phosphate (R02557, EC 2.4.2.1). Catalysed by purine-nucleoside phosphorylase: deoD.

[Modules complete in this genome]
- Pyrimidine ribonucleotide biosynthesis, UMP => UDP/UTP,CDP/CTP (M00052)
- Deoxyribonucleotide biosynthesis, ADP/GDP/CDP/UDP => dATP/dGTP/dCTP/dUTP (M00053)
- Pyrimidine deoxyribonucleotide biosynthesis, UDP => dTTP (M00938)
